Reactions with no subsystem in Lactiplantibacillus plantarum (part 2 of 2)
Subsystem of Lactobacillus plantarum strain P86 (Tjmoutinho/Lactobacillus), a genome-scale metabolic model of Lactiplantibacillus plantarum. It holds 282 reactions and 250 genes.

- 12-methyl-3-hydroxy-tetra-decanoyl-ACP -> H2O + 12-methyl-trans-tetra-dec-2-enoyl-ACP in the cytosol. 12-methyl-3-hydroxy-tetra-decanoyl-ACP hydro-lyase (EC 4.2.1.0), no gene assigned.
- NADH + H+ + 12-methyl-trans-tetra-dec-2-enoyl-ACP -> NAD + 12-methyl-tetra-decanoyl-ACP in the cytosol. 12-methyl-trans-tetra-dec-2-enoyl-ACP:NAD+ oxidoreductase (A-specific) (EC 1.3.1.0), encoded by 1590_._333_._peg_._2372.
- Malonyl-acyl-carrierprotein- + 12-methyl-tetra-decanoyl-ACP -> CO2 + ACP + 14-methyl-3-oxo-hexa-decanoyl-ACP in the cytosol. 12-methyl-tetra-decanoyl-ACP:malonyl-[acyl-carrier-protein] C-acyltransferase (decarboxylating) (EC 2.3.1.0), encoded by (1590_._333_._peg_._1071 or 1590_._333_._peg_._2382) and 1590_._333_._peg_._2378.
- NADPH + H+ + 14-methyl-3-oxo-hexa-decanoyl-ACP -> NADP + 14-methyl-3-hydroxy-hexa-decanoyl-ACP in the cytosol. 14-methyl-3-oxo-hexa-decanoyl-ACP:NADP+ oxidoreductase (EC 1.1.1.0), no gene assigned.
- 14-methyl-3-hydroxy-hexa-decanoyl-ACP -> H2O + 14-methyl-trans-hexa-dec-2-enoyl-ACP in the cytosol. 14-methyl-3-hydroxy-hexa-decanoyl-ACP hydro-lyase (EC 4.2.1.0), no gene assigned.
- NADH + H+ + 14-methyl-trans-hexa-dec-2-enoyl-ACP -> NAD + 14-methyl-hexa-decanoyl-ACP in the cytosol. 14-methyl-trans-hexa-dec-2-enoyl-ACP:NAD+ oxidoreductase (A-specific) (EC 1.3.1.0), encoded by 1590_._333_._peg_._2372.
- -> DNA replication in the cytosol. DNA replication, encoded by (1590_._333_._peg_._3074 or 1590_._333_._peg_._3192) and 1590_._333_._peg_._1001 and 1590_._333_._peg_._1017 and 1590_._333_._peg_._1025 and 1590_._333_._peg_._1031 and 1590_._333_._peg_._1443 and 1590_._333_._peg_._1896 and 1590_._333_._peg_._2851 and 1590_._333_._peg_._2966 and 1590_._333_._peg_._2967 and 1590_._333_._peg_._3166 and 1590_._333_._peg_._333 and 1590_._333_._peg_._335 and 1590_._333_._peg_._336 and 1590_._333_._peg_._339 and 1590_._333_._peg_._340 and 1590_._333_._peg_._901 and 1590_._333_._peg_._908 and 1590_._333_._peg_._909.
- ATP + Guanidinoethyl methyl phosphate <-> ADP + H+ + N'-Phosphoguanidinoethyl methyl phosphate in the cytosol. ATP:guanidinoethyyl-methyl-phosphate phosphotransferase (EC 2.7.3.7), encoded by 1590_._333_._peg_._1146.
- ATP + H+ + ribose-5-phosphate <-> ADP + Ribose 1,5-bisphosphate in the cytosol. ATP:D-ribose-5-phosphate 1-phosphotransferase (EC 2.7.1.18), encoded by 1590_._333_._peg_._1256.
- 24 UDP-glucose + Isopentadecanoyllipoteichoic acid (n=24), linked, unsubstituted <-> 24 UDP + Isopentadecanoyllipoteichoic acid (n=24), linked, glucose substituted in the cytosol. isopentadecanoyl-lipoteichoic acid synthesis (n=24), linked, glucose substituted (EC 2.4.1.52), encoded by 1590_._333_._peg_._2340 or 1590_._333_._peg_._2341 or 1590_._333_._peg_._2342 or 1590_._333_._peg_._3021.
- CTP + 1,2-diisohexadecanoyl-sn-glycerol 3-phosphate <-> PPi + H+ + CDP-1,2-diisohexadecanoylglycerol in the cytosol. isohexadecanoyl-phosphatidate cytidylyltransferase (EC 2.7.7.41), encoded by 1590_._333_._peg_._1943.
- CMP-N-acetylneuraminate + GT1a <-> CMP + H+ + GQ1 in the cytosol. rxn03463 (EC 2.4.99.8), encoded by 1590_._333_._peg_._989.
- H2O + LACT <-> D-Glucose + Galactose in the cytosol. Lactose galactohydrolase (EC 3.2.1.108, 3.2.1.23), encoded by 1590_._333_._peg_._88 or 1590_._333_._peg_._101 or 1590_._333_._peg_._87 or 1590_._333_._peg_._101.
- H2O + Maltopentaose <-> D-Glucose + Maltotetraose in the cytosol. Maltodextrin glucosidase (maltopentaose), encoded by 1590_._333_._peg_._2021 or 1590_._333_._peg_._2024 or 1590_._333_._peg_._2039.
- H2O + Maltohexaose <-> D-Glucose + Maltopentaose in the cytosol. Maltodextrin glucosidase (maltohexaose), encoded by 1590_._333_._peg_._2021 or 1590_._333_._peg_._2024 or 1590_._333_._peg_._2039.
- H2O + Maltotetraose <-> D-Glucose + Amylotriose in the cytosol. Maltodextrin glucosidase (maltotetraose), encoded by 1590_._333_._peg_._2021 or 1590_._333_._peg_._2024 or 1590_._333_._peg_._2039.
- D-Glucose <-> D-Fructose in the cytosol. D-glucose aldose-ketose-isomerase (EC 5.3.1.5), encoded by 1590_._333_._peg_._605.
- ATP + D-Fructose <-> ADP + H+ + D-fructose-6-phosphate in the cytosol. ATP:D-fructose 6-phosphotransferase (EC 2.7.1.1, 2.7.1.4), encoded by 1590_._333_._peg_._2029 or 1590_._333_._peg_._775.
- ITP + D-fructose-6-phosphate <-> H+ + IDP + D-fructose-1,6-bisphosphate in the cytosol. ITP:D-fructose-6-phosphate 1-phosphotransferase (EC 2.7.1.11), encoded by 1590_._333_._peg_._1534 or 1590_._333_._peg_._2325.
- UTP + D-fructose-6-phosphate <-> UDP + H+ + D-fructose-1,6-bisphosphate in the cytosol. UTP:D-fructose-6-phosphate 1-phosphotransferase (EC 2.7.1.11), encoded by 1590_._333_._peg_._1534 or 1590_._333_._peg_._2325.
- ADP + D-fructose-6-phosphate <-> AMP + 2 H+ + D-fructose-1,6-bisphosphate in the cytosol. ADP:D-fructose-6-phosphate 1-phosphotransferase (EC 2.7.1.146), encoded by 1590_._333_._peg_._1647 or 1590_._333_._peg_._365.
- CTP + D-fructose-6-phosphate <-> H+ + CDP + D-fructose-1,6-bisphosphate in the cytosol. CTP:D-fructose-6-phosphate 1-phosphotransferase (EC 2.7.1.11), encoded by 1590_._333_._peg_._1534 or 1590_._333_._peg_._2325.
- NAD + D-mannitol-1-phosphate <-> NADH + H+ + D-fructose-6-phosphate in the cytosol. D-Mannitol-1-phosphate:NAD+ 5-oxidoreductase (EC 1.1.1.17), encoded by 1590_._333_._peg_._2181 or 1590_._333_._peg_._2181.
- D-mannose-6-phosphate <-> D-fructose-6-phosphate in the cytosol. D-mannose-6-phosphate aldose-ketose-isomerase (EC 5.3.1.8), encoded by 1590_._333_._peg_._1259.
- D-glucose-6-phosphate <-> D-fructose-6-phosphate in the cytosol. D-glucose-6-phosphate aldose-ketose-isomerase (EC 5.3.1.9), encoded by 1590_._333_._peg_._605.
- H2O + Maltoheptaose <-> D-Glucose + Maltohexaose in the cytosol. Maltodextrin glucosidase (maltoheptaose), encoded by 1590_._333_._peg_._2021 or 1590_._333_._peg_._2024 or 1590_._333_._peg_._2039.
- H2O + GA1 <-> Galactose + GA2 in the cytosol. Gal-beta1->3GalNAc-beta1->4Gal-beta1->4Glc-beta1->1'Cer galactohydrolase (EC 3.2.1.23), encoded by 1590_._333_._peg_._101.
- ATP + Nucleoside phosphate <-> ADP + NDP in the cytosol. ATP:nucleoside-phosphate phosphotransferase (EC 2.7.4.4), encoded by 1590_._333_._peg_._998.
- 24 ATP + 24 D-Alanine + Myristoyllipoteichoic acid (n=24), linked, unsubstituted -> 24 PPi + 24 AMP + 50 H+ + Myristoyllipoteichoic acid (n=24), linked, D-alanine substituted in the cytosol. myristoyl-lipoteichoic acid synthesis (n=24), unlinked, D-alanine substituted, encoded by 1590_._333_._peg_._812.
- L-Serine + Homocysteine <-> H2O + Cystathionine in the cytosol. L-Serine hydro-lyase (adding homocysteine) (EC 4.2.1.22), encoded by 1590_._333_._peg_._2192 or 1590_._333_._peg_._2192.
- CTP + 1,2-ditetradec-7-enoyl-sn-glycerol 3-phosphate <-> PPi + H+ + CDP-1,2-ditetradec-7-enoylglycerol in the cytosol. CDP-diacylglycerol synthetase (n-C14:1) (EC 2.7.7.41), encoded by 1590_._333_._peg_._1943.
- NADH + H+ + Menaquinone 8 -> NAD + Menaquinol 8 in the cytosol. NADH dehydrogenase (menaquinone-8 & 0 protons) (EC 1.6.5.3), encoded by 1590_._333_._peg_._425.
- NADH + H+ + 2-Demethylmenaquinone 8 -> NAD + 2-Demethylmenaquinol 8 in the cytosol. quinone reductase (EC 1.6.5.2, 1.6.5.3), encoded by 1590_._333_._peg_._425.
- CMP-N-acetylneuraminate + GD1a <-> CMP + H+ + GT1b in the cytosol. rxn03185 (EC 2.4.99.8), encoded by 1590_._333_._peg_._989.
- NAD + (R)-Mandelate <-> NADH + H+ + Benzoylformate in the cytosol. rxn02687 (EC 1.1.1.379, 1.2.1.-), encoded by 1590_._333_._peg_._671.
- ATP + Volemulose <-> ADP + Sedoheptulose 1-phosphate in the cytosol. ATP:sedoheptulose 1-phosphotransferase (EC 2.7.1.3), encoded by 1590_._333_._peg_._1207.
- NADH + 2 H+ + Riboflavin <-> NAD + Reduced riboflavin in the cytosol. reduced-riboflavin:NAD+ oxidoreductase (EC 1.5.1.30, 1.5.1.41), encoded by 1590_._333_._peg_._986.
- H+ + ALCTT -> CO2 + ACTN in the cytosol. 2-Acetolactate carboxy-lyase (EC 4.1.1.5), encoded by 1590_._333_._peg_._3122.
- NAD + TTP <-> NADP + H+ + dTDP in the cytosol. NAD kinase (dTTP) (EC 2.7.1.23), encoded by 1590_._333_._peg_._2660.
- H2O + gly-pro-L -> Glycine + L-Proline in the cytosol. methionyl aminopeptidase, encoded by 1590_._333_._peg_._2193 or 1590_._333_._peg_._982.
- CTP + 1,2-diisotetradecanoyl-sn-glycerol 3-phosphate <-> PPi + H+ + CDP-1,2-diisotetradecanoylglycerol in the cytosol. isotetradecanoyl-phosphatidate cytidylyltransferase (EC 2.7.7.41), encoded by 1590_._333_._peg_._1943.
- L-Lactate + Ubiquinone-8 -> Pyruvate + Ubiquinol-8 in the cytosol. lactate oxidation (EC 1.1.2.3), encoded by 1590_._333_._peg_._1229 or 1590_._333_._peg_._1377 or 1590_._333_._peg_._1863 or 1590_._333_._peg_._2995 or 1590_._333_._peg_._458.
- TPP + ALCTT <-> Pyruvate + 2-Hydroxyethyl-ThPP in the cytosol. 2-Acetolactate pyruvate-lyase (carboxylating) (EC 2.2.1.6), encoded by 1590_._333_._peg_._1539.
- H2O + H+ + Biuret <-> CO2 + NH3 + Urea in the cytosol. Biuret amidohydrolase (EC 3.5.1.84), encoded by 1590_._333_._peg_._2865 or 1590_._333_._peg_._3091.
- D-Ribose <-> D-Ribulose in the cytosol. D-ribose aldose-ketose-isomerase (EC 5.3.1.20), encoded by 1590_._333_._peg_._2394.
- 24 ATP + 24 D-Alanine + Isopentadecanoyllipoteichoic acid (n=24), linked, unsubstituted -> 24 PPi + 24 AMP + 48 H+ + Isopentadecanoyllipoteichoic acid (n=24), linked, D-alanine substituted in the cytosol. isopentadecanoyl-lipoteichoic acid synthesis (n=24), unlinked, D-alanine substituted, encoded by 1590_._333_._peg_._812.
- NADH + H+ + 14-methyl-trans-pentadec-2-enoyl-ACP -> NAD + 14-methyl-pentadecanoyl-ACP in the cytosol. 14-methyl-trans-pentadec-2-enoyl-ACP:NAD+ oxidoreductase (A-specific) (EC 1.3.1.0), encoded by 1590_._333_._peg_._2372.
- ATP + NH3 + Undecaprenyl-diphospho-N-acetylmuramoyl-(N-acetylglucosamine)-L-alanyl-D-glutamyl-L-lysyl-D-alanyl-D-alanine -> ADP + Phosphate + H+ + Undecaprenyl-diphospho-N-acetylmuramoyl-(N-acetylglucosamine)-L-alanyl-D-glutaminyl-L-lysyl-D-alanyl-D-alanine in the cytosol. Undecaprenyl-diphospho-N-acetylmuramoyl-(N-acetylglucosamine)- (EC 6.3.1.2), encoded by 1590_._333_._peg_._970.
- NADH + H+ + 10-methyl-trans-undec-2-enoyl-ACP -> NAD + 10-methyl-undecanoyl-ACP in the cytosol. 10-methyl-trans-undec-2-enoyl-ACP:NAD+ oxidoreductase (A-specific) (EC 1.3.1.0), encoded by 1590_._333_._peg_._2372.
- Malonyl-acyl-carrierprotein- + 10-methyl-undecanoyl-ACP -> CO2 + ACP + 12-methyl-3-oxo-tridecanoyl-ACP in the cytosol. 10-methyl-undecanoyl-ACP:malonyl-[acyl-carrier-protein] C-acyltransferase (decarboxylating) (EC 2.3.1.0), encoded by (1590_._333_._peg_._1071 or 1590_._333_._peg_._2382) and 1590_._333_._peg_._2378.
- NADH + H+ + 6-methyl-trans-hept-2-enoyl-ACP -> NAD + 6-methyl-heptanoyl-ACP in the cytosol. 6-methyl-trans-hept-2-enoyl-ACP:NAD+ oxidoreductase (A-specific) (EC 1.3.1.0), encoded by 1590_._333_._peg_._2372.
- Malonyl-acyl-carrierprotein- + 6-methyl-heptanoyl-ACP -> CO2 + ACP + 8-methyl-3-oxo-nonanoyl-ACP in the cytosol. 6-methyl-heptanoyl-ACP:malonyl-[acyl-carrier-protein] C-acyltransferase (decarboxylating) (EC 2.3.1.0), encoded by (1590_._333_._peg_._1071 or 1590_._333_._peg_._2382) and 1590_._333_._peg_._2378.
- H+ + dATP + GMP <-> GDP + dADP in the cytosol. guanylate kinase (GMP:dATP), encoded by 1590_._333_._peg_._998.
- NAD + 5beta-Cholestane-3alpha,7alpha,26-triol <-> NADH + H+ + 3alpha,7alpha-Dihydroxy-5beta-cholestan-26-al in the cytosol. rxn03282 (EC 1.1.1.1), encoded by 1590_._333_._peg_._1666 or 1590_._333_._peg_._2388 or 1590_._333_._peg_._2731 or 1590_._333_._peg_._363 or 1590_._333_._peg_._439.
- H2O + Brachiose -> 2 D-Glucose in the cytosol. Isomaltose 6-alpha-D-glucanohydrolase (EC 3.2.1.10), encoded by 1590_._333_._peg_._2021 or 1590_._333_._peg_._2024 or 1590_._333_._peg_._2039.
- -> RNA transcription in the cytosol. RNA transcription, encoded by (1590_._333_._peg_._2771 or 1590_._333_._peg_._3085) and 1590_._333_._peg_._1016 and 1590_._333_._peg_._1950 and 1590_._333_._peg_._2801 and 1590_._333_._peg_._3086 and 1590_._333_._peg_._309 and 1590_._333_._peg_._310 and 1590_._333_._peg_._341 and 1590_._333_._peg_._843.
- 2 PPi + 2 H+ + Dehydrosqualene -> 2 Farnesyldiphosphate in the cytosol. farnesyl-diphosphate:farnesyl-diphosphate farnesyltransferase (4,4'-diapophytoene forming) (EC 2.5.1.96), encoded by 1590_._333_._peg_._802.
- H2O + N-Methylhexanamide <-> Methanamine + Hexanoate in the cytosol. N-Methylhexanamide amidohydrolase (EC 3.5.1.39), encoded by 1590_._333_._peg_._1604.
- CTP + 1,2-didodecanoyl-sn-glycerol 3-phosphate <-> PPi + H+ + CDP-1,2-didodecanoylglycerol in the cytosol. CDP-diacylglycerol synthetase (n-C12:0) (EC 2.7.7.41), encoded by 1590_._333_._peg_._1943.
- alpha-D-Hexose 1-phosphate <-> alpha-D-Hexose 6-phosphate in the cytosol. alpha-D-Hexose 1-phosphate 1,6-phosphomutase (EC 5.4.2.2), encoded by 1590_._333_._peg_._287 or 1590_._333_._peg_._315.
- H2O + NAD + Aminoacetaldehyde -> NADH + Glycine + 2 H+ in the cytosol. aldehyde dehydrogenase (aminoacetaldehyde, NAD), encoded by 1590_._333_._peg_._302.
- Acetyl-CoA + Maltose -> CoA + Acetyl-maltose in the cytosol. Acetyl-CoA:maltose O-acetyltransferase (EC 2.3.1.79), encoded by 1590_._333_._peg_._31.
- 24 ATP + 24 D-Alanine + Isotetradecanoyllipoteichoic acid (n=24), linked, unsubstituted -> 24 PPi + 24 AMP + 48 H+ + Isotetradecanoyllipoteichoic acid (n=24), linked, D-alanine substituted in the cytosol. isotetradecanoyl-lipoteichoic acid synthesis (n=24), unlinked, D-alanine substituted, encoded by 1590_._333_._peg_._812.
- H2O + Ala-Leu -> L-Alanine + L-Leucine in the cytosol. aminopeptidase (EC 3.4.13.18), encoded by 1590_._333_._peg_._2193 or 1590_._333_._peg_._982.
- NAD + Secondary alcohol <-> NADH + H+ + Ketone in the cytosol. Secondary_alcohol:NAD+ oxidoreductase (EC 1.1.1.1), encoded by 1590_._333_._peg_._1666 or 1590_._333_._peg_._2388 or 1590_._333_._peg_._2731 or 1590_._333_._peg_._363 or 1590_._333_._peg_._439.
- 24 UDP-glucose + Myristoyllipoteichoic acid (n=24), linked, unsubstituted <-> 24 UDP + Myristoyllipoteichoic acid (n=24), linked, glucose substituted in the cytosol. myristoyl-lipoteichoic acid synthesis (n=24), linked, glucose substituted (EC 2.4.1.52), encoded by 1590_._333_._peg_._2340 or 1590_._333_._peg_._2341 or 1590_._333_._peg_._2342 or 1590_._333_._peg_._3021.
- -> Protein biosynthesis in the cytosol. Protein biosynthesis, encoded by (1590_._333_._peg_._1048 or 1590_._333_._peg_._959) and (1590_._333_._peg_._1410 or 1590_._333_._peg_._1533) and (1590_._333_._peg_._1587 or 1590_._333_._peg_._1979) and (1590_._333_._peg_._1901 or 1590_._333_._peg_._3058) and 1590_._333_._peg_._1002 and 1590_._333_._peg_._1010 and 1590_._333_._peg_._1021 and 1590_._333_._peg_._1042 and 1590_._333_._peg_._1043 and 1590_._333_._peg_._1053 and 1590_._333_._peg_._1054 and 1590_._333_._peg_._1214 and 1590_._333_._peg_._1365 and 1590_._333_._peg_._1370 and 1590_._333_._peg_._1402 and 1590_._333_._peg_._1444 and 1590_._333_._peg_._1445 and 1590_._333_._peg_._1623 and 1590_._333_._peg_._1831 and 1590_._333_._peg_._1899 and 1590_._333_._peg_._1900 and 1590_._333_._peg_._1938 and 1590_._333_._peg_._2336 and 1590_._333_._peg_._2519 and 1590_._333_._peg_._2654 and 1590_._333_._peg_._2773 and 1590_._333_._peg_._2774 and 1590_._333_._peg_._2776 and 1590_._333_._peg_._2777 and 1590_._333_._peg_._2778 and 1590_._333_._peg_._2779 and 1590_._333_._peg_._2780 and 1590_._333_._peg_._2781 and 1590_._333_._peg_._2782 and 1590_._333_._peg_._2783 and 1590_._333_._peg_._2784 and 1590_._333_._peg_._2785 and 1590_._333_._peg_._2786 and 1590_._333_._peg_._2787 and 1590_._333_._peg_._2788 and 1590_._333_._peg_._2789 and 1590_._333_._peg_._2790 and 1590_._333_._peg_._2791 and 1590_._333_._peg_._2792 and 1590_._333_._peg_._2793 and 1590_._333_._peg_._2794 and 1590_._333_._peg_._2795 and 1590_._333_._peg_._2799 and 1590_._333_._peg_._2800 and 1590_._333_._peg_._2802 and 1590_._333_._peg_._2913 and 1590_._333_._peg_._2914 and 1590_._333_._peg_._2953 and 1590_._333_._peg_._2985 and 1590_._333_._peg_._3050 and 1590_._333_._peg_._3165 and 1590_._333_._peg_._330 and 1590_._333_._peg_._332 and 1590_._333_._peg_._334 and 1590_._333_._peg_._521 and 1590_._333_._peg_._541 and 1590_._333_._peg_._825 and 1590_._333_._peg_._826 and 1590_._333_._peg_._833 and 1590_._333_._peg_._840 and 1590_._333_._peg_._841 and 1590_._333_._peg_._915 and 1590_._333_._peg_._916 and 1590_._333_._peg_._949 and 1590_._333_._peg_._950 and 1590_._333_._peg_._979 and 1590_._333_._peg_._981.
- H2O + NAD + Glyoxalate <-> NADH + 2 H+ + Oxalate in the cytosol. aldehyde dehydrogenase (glyoxylate, NAD), encoded by 1590_._333_._peg_._302.
- CTP + 1,2-dihexadec-9-enoyl-sn-glycerol 3-phosphate <-> PPi + H+ + CDP-1,2-dihexadec-9-enoylglycerol in the cytosol. CDP-diacylglycerol synthetase (n-C16:1) (EC 2.7.7.41), encoded by 1590_._333_._peg_._1943.
- CTP + 1,2-dianteisopentadecanoyl-sn-glycerol 3-phosphate <-> PPi + H+ + CDP-1,2-dianteisopentadecanoylglycerol in the cytosol. anteisopentadecanoyl-phosphatidate cytidylyltransferase (EC 2.7.7.41), encoded by 1590_._333_._peg_._1943.
- 24 ATP + 24 D-Alanine + Palmitoyllipoteichoic acid (n=24), linked, unsubstituted -> 24 PPi + 24 AMP + 48 H+ + Palmitoyllipoteichoic acid (n=24), linked, D-alanine substituted in the cytosol. palmitoyl-lipoteichoic acid synthesis (n=24), unlinked, D-alanine substituted, encoded by 1590_._333_._peg_._812.
- 24 ATP + 24 D-Alanine + Isohexadecanoyllipoteichoic acid (n=24), linked, unsubstituted -> 24 PPi + 24 AMP + 48 H+ + Isohexadecanoyllipoteichoic acid (n=24), linked, D-alanine substituted in the cytosol. isohexadecanoyl-lipoteichoic acid synthesis (n=24), unlinked, D-alanine substituted, encoded by 1590_._333_._peg_._812.
- 5 H2O + Dextrin -> 6 D-Glucose in the cytosol. Maltodextrin glucosidase (dextrin), encoded by 1590_._333_._peg_._2021 or 1590_._333_._peg_._2024 or 1590_._333_._peg_._2039.
- 24 UDP-glucose + Anteisopentadecanoyllipoteichoic acid (n=24), linked, unsubstituted <-> 24 UDP + Anteisopentadecanoyllipoteichoic acid (n=24), linked, glucose substituted in the cytosol. anteisopentadecanoyl-lipoteichoic acid synthesis (n=24), linked, glucose substituted (EC 2.4.1.52), encoded by 1590_._333_._peg_._2340 or 1590_._333_._peg_._2341 or 1590_._333_._peg_._2342 or 1590_._333_._peg_._3021.
- UDP-glucosamine <-> UDP-galactosamine in the cytosol. UDPglucosamine 4-epimerase (EC 5.1.3.16), encoded by 1590_._333_._peg_._1464 or 1590_._333_._peg_._1782 or 1590_._333_._peg_._2767 or 1590_._333_._peg_._90.
- H2O + Arbutin-6P <-> D-glucose-6-phosphate + Quinol in the cytosol. Arbutin 6-phosphate glucohydrolase (EC 3.2.1.86), encoded by 1590_._333_._peg_._1202 or 1590_._333_._peg_._1841 or 1590_._333_._peg_._2405 or 1590_._333_._peg_._2555 or 1590_._333_._peg_._2556 or 1590_._333_._peg_._528 or 1590_._333_._peg_._56 or 1590_._333_._peg_._57 or 1590_._333_._peg_._60 or 1590_._333_._peg_._688.
- Phosphate + Trehalose 6-phosphate <-> D-glucose-6-phosphate + beta-D-Glucose 1-phosphate in the cytosol. trehalose 6-phosphate:phosphate b-D-glucosyltransferase (EC 2.4.1.216), encoded by 1590_._333_._peg_._314.
- H2O + Salicin-6P -> D-glucose-6-phosphate + Saligenin in the cytosol. 6-phospho-beta-glucosidase, encoded by 1590_._333_._peg_._1202 or 1590_._333_._peg_._1841 or 1590_._333_._peg_._2405 or 1590_._333_._peg_._2555 or 1590_._333_._peg_._2556 or 1590_._333_._peg_._528 or 1590_._333_._peg_._56 or 1590_._333_._peg_._57 or 1590_._333_._peg_._60 or 1590_._333_._peg_._688.
- Citrate <-> Acetate + Oxaloacetate in the cytosol. citrate oxaloacetate-lyase (forming acetate from the pro-S carboxymethyl group of citrate) (EC 4.1.3.6), encoded by 1590_._333_._peg_._1869 or 1590_._333_._peg_._1870 or 1590_._333_._peg_._1868.
- ATP + Phycite <-> ADP + D-Erythritol 4-phosphate in the cytosol. ATP:erythritol 4-phosphotransferase (EC 2.7.1.27), encoded by 1590_._333_._peg_._1139 or 1590_._333_._peg_._475.
- hexadecanoyl-acp + Malonyl-acyl-carrierprotein- -> CO2 + ACP + 3-Oxooctodecanoyl-ACP in the cytosol. 3-Oxooctodecanoyl-ACP:malonyl-[acyl-carrier-protein] C-acyltransferase (decarboxylating) (EC 2.3.1.0), encoded by (1590_._333_._peg_._1071 or 1590_._333_._peg_._2382) and 1590_._333_._peg_._2378.
- H2O + 5-Hydroxyisourate -> CO2 + H+ + (R)-Allantoin in the cytosol. rxn04132, no gene assigned.
- L-Lactate + Menaquinone 8 -> Pyruvate + Menaquinol 8 in the cytosol. L-Lactate dehydrogenase (menaquinone) (EC 1.1.2.3), encoded by 1590_._333_._peg_._1229 or 1590_._333_._peg_._1377 or 1590_._333_._peg_._1863 or 1590_._333_._peg_._2995 or 1590_._333_._peg_._458.
- 24 ATP + 24 D-Alanine + Anteisopentadecanoyllipoteichoic acid (n=24), linked, unsubstituted -> 24 PPi + 24 AMP + 47 H+ + Anteisopentadecanoyllipoteichoic acid (n=24), linked, D-alanine substituted in the cytosol. anteisopentadecanoyl-lipoteichoic acid synthesis (n=24), unlinked, D-alanine substituted, encoded by 1590_._333_._peg_._812.
- H2O + Se-Adenosylselenohomocysteine <-> Adenosine + Selenohomocysteine in the cytosol. Se-Adenosylselenohomocysteine hydrolase (EC 3.3.1.1), encoded by 1590_._333_._peg_._2391.
- L-Serine + Selenohomocysteine <-> H2O + Selenocystathionine in the cytosol. L-Serine hydro-lyase (adding homocysteine) (EC 4.2.1.22), encoded by 1590_._333_._peg_._2192.
- ATP + Protein histidine <-> ADP + H+ + Protein N-pros-phosphohistidine in the cytosol. ATP:protein-L-histidine N(pi)-phosphotransferase (EC 2.7.13.1), encoded by 1590_._333_._peg_._1655 or 1590_._333_._peg_._2162 or 1590_._333_._peg_._422.
- 24 UDP-glucose + Isotetradecanoyllipoteichoic acid (n=24), linked, unsubstituted <-> 24 UDP + Isotetradecanoyllipoteichoic acid (n=24), linked, glucose substituted in the cytosol. isotetradecanoyl-lipoteichoic acid synthesis (n=24), linked, glucose substituted (EC 2.4.1.52), encoded by 1590_._333_._peg_._2340 or 1590_._333_._peg_._2341 or 1590_._333_._peg_._2342 or 1590_._333_._peg_._3021.
- CTP + 1,2-dioctadec-11-enoyl-sn-glycerol 3-phosphate <-> PPi + H+ + CDP-1,2-dioctadec-11-enoylglycerol in the cytosol. CDP-diacylglycerol synthetase (n-C18:1) (EC 2.7.7.41), encoded by 1590_._333_._peg_._1943.
- CMP-N-acetylneuraminate + GM2 <-> CMP + H+ + GD2 in the cytosol. rxn06750 (EC 2.4.99.8), encoded by 1590_._333_._peg_._989.
- CTP + 1,2-dihexadecanoyl-sn-glycerol 3-phosphate <-> PPi + H+ + CDP-1,2-dihexadecanoylglycerol in the cytosol. CDP-diacylglycerol synthetase (n-C16:0) (EC 2.7.7.41), encoded by 1590_._333_._peg_._1943.
- Isopentenyldiphosphate + pendp -> PPi + H+ + all-trans-Hexaprenyl diphosphate in the cytosol. PPTT (EC 2.5.1.-, 2.5.1.33), encoded by (1590_._333_._peg_._1889 or 1590_._333_._peg_._2925) or 1590_._333_._peg_._2924.
- Isopentenyldiphosphate + all-trans-Hexaprenyl diphosphate -> PPi + H+ + all-trans-Heptaprenyl diphosphate in the cytosol. trans-hexaprenyltranstransferase (EC 2.5.1.-, 2.5.1.30), encoded by (1590_._333_._peg_._1889 or 1590_._333_._peg_._2925) and 1590_._333_._peg_._2924.
- Isopentenyldiphosphate + all-trans-Heptaprenyl diphosphate -> PPi + H+ + Farnesylfarnesylgeraniol in the cytosol. rxn12008 (EC 2.5.1.-), no gene assigned.
- NADH + H+ + 4-methyl-trans-pent-2-enoyl-ACP -> NAD + 4-methyl-pentanoyl-ACP in the cytosol. 4-methyl-trans-pent-2-enoyl-ACP:NAD+ oxidoreductase (A-specific) (EC 1.3.1.0), encoded by 1590_._333_._peg_._2372.
- Malonyl-acyl-carrierprotein- + 4-methyl-pentanoyl-ACP -> CO2 + ACP + 6-methyl-3-oxo-heptanoyl-ACP in the cytosol. 4-methyl-pentanoyl-ACP:malonyl-[acyl-carrier-protein] C-acyltransferase (decarboxylating) (EC 2.3.1.0), encoded by (1590_._333_._peg_._1071 or 1590_._333_._peg_._2382) and 1590_._333_._peg_._2378.
- NADH + H+ + 12-methyl-trans-tridec-2-enoyl-ACP -> NAD + 12-methyl-tridecanoyl-ACP in the cytosol. 12-methyl-trans-tridec-2-enoyl-ACP:NAD+ oxidoreductase (A-specific) (EC 1.3.1.0), encoded by 1590_._333_._peg_._2372.
- Malonyl-acyl-carrierprotein- + 12-methyl-tridecanoyl-ACP -> CO2 + ACP + 14-methyl-3-oxo-pentadecanoyl-ACP in the cytosol. 12-methyl-tridecanoyl-ACP:malonyl-[acyl-carrier-protein] C-acyltransferase (decarboxylating) (EC 2.3.1.0), encoded by (1590_._333_._peg_._1071 or 1590_._333_._peg_._2382) and 1590_._333_._peg_._2378.
- Protein serine <-> [Protein]-D-serine in the cytosol. [Protein]-L-serine epimerase (EC 5.1.1.16), encoded by 1590_._333_._peg_._1631.
- ADP + ribose-5-phosphate <-> Phosphate + ADPribose in the cytosol. ADP:D-ribose-5-phosphate adenylyltransferase (EC 2.7.7.35), encoded by 1590_._333_._peg_._2993 or 1590_._333_._peg_._3070.
- CMP-N-acetylneuraminate + alpha-N-Acetylneuraminyl-2,3-beta-D-galactosyl-R <-> CMP + H+ + alpha-N-Acetylneuraminyl-2,8-alpha-N-acetylneuraminyl-2,3-beta-D- galactosyl-R in the cytosol. CMP-N-acetylneuraminate:alpha-N-acetylneuraminyl-2,3-beta-D-galactoside alpha-2,8-N-acetylneuraminyltransferase (EC 2.4.99.8), encoded by 1590_._333_._peg_._989.
- 24 UDP-glucose + Isohexadecanoyllipoteichoic acid (n=24), linked, unsubstituted <-> 24 UDP + Isohexadecanoyllipoteichoic acid (n=24), linked, glucose substituted in the cytosol. isohexadecanoyl-lipoteichoic acid synthesis (n=24), linked, glucose substituted (EC 2.4.1.52), encoded by 1590_._333_._peg_._2340 or 1590_._333_._peg_._2341 or 1590_._333_._peg_._2342 or 1590_._333_._peg_._3021.
- 3-Lysolecithin <-> 2-Lysolecithin in the cytosol. Lysolecithin 2,3-acylmutase (EC 5.4.1.1), encoded by 1590_._333_._peg_._1127.
- ADP + beta-L-Aldose 1-phosphate <-> Phosphate + H+ + ADP-aldose in the cytosol. ADP:alpha-D-aldose-1-phosphate adenylyltransferase (EC 2.7.7.36), encoded by 1590_._333_._peg_._1821.
- CTP + 1,2-diisopentadecanoyl-sn-glycerol 3-phosphate <-> PPi + H+ + CDP-1,2-diisopentadecanoylglycerol in the cytosol. isopentadecanoyl-phosphatidate cytidylyltransferase (EC 2.7.7.41), encoded by 1590_._333_._peg_._1943.
- NAD + Dihydrolipoamide <-> NADH + H+ + Lipoamide in the cytosol. Dihydrolipoamide:NAD+ oxidoreductase (EC 1.8.1.4), encoded by 1590_._333_._peg_._3095.
- 2-Oxoglutarate + H+ + Lipoamide <-> CO2 + S-Succinyldihydrolipoamide in the cytosol. 2-oxoglutarate:[dihydrolipoyllysine-residue succinyltransferase]-lipoyllysine 2-oxidoreductase (decarboxylating, acceptor-succinylating) (EC 1.2.4.2), encoded by 1590_._333_._peg_._2135.
- H2O + Biotin amide <-> NH3 + BIOT in the cytosol. Biotin-amide amidohydrolase (EC 3.5.1.12), encoded by 1590_._333_._peg_._878.
- H2O + cellobiose 6-phoshate -> D-Glucose + D-glucose-6-phosphate in the cytosol. 6-phospho-beta-D-glucosyl-(1->4)-D-glucose 6-phosphoglucohydrolase (EC 3.2.1.86), encoded by (1590_._333_._peg_._1202 or 1590_._333_._peg_._1841 or 1590_._333_._peg_._2405 or 1590_._333_._peg_._2555 or 1590_._333_._peg_._2556 or 1590_._333_._peg_._528 or 1590_._333_._peg_._56 or 1590_._333_._peg_._57 or 1590_._333_._peg_._60 or 1590_._333_._peg_._688) or (1590_._333_._peg_._1202 or 1590_._333_._peg_._1841 or 1590_._333_._peg_._2405 or 1590_._333_._peg_._2555 or 1590_._333_._peg_._2556 or 1590_._333_._peg_._528 or 1590_._333_._peg_._56 or 1590_._333_._peg_._57 or 1590_._333_._peg_._60 or 1590_._333_._peg_._688).
- NADH + H+ + 8-methyl-trans-non-2-enoyl-ACP -> NAD + 8-methyl-nonanoyl-ACP in the cytosol. 8-methyl-trans-non-2-enoyl-ACP:NAD+ oxidoreductase (A-specific) (EC 1.3.1.0), encoded by 1590_._333_._peg_._2372.
- Malonyl-acyl-carrierprotein- + 8-methyl-nonanoyl-ACP -> CO2 + ACP + 10-methyl-3-oxo-undecanoyl-ACP in the cytosol. 8-methyl-nonanoyl-ACP:malonyl-[acyl-carrier-protein] C-acyltransferase (decarboxylating) (EC 2.3.1.0), encoded by (1590_._333_._peg_._1071 or 1590_._333_._peg_._2382) and 1590_._333_._peg_._2378.
- ATP + NH3 + Undecaprenyl-diphospho-N-acetylmuramoyl--N-acetylglucosamine-L-ala-D-glu-meso-2-6-diaminopimeloyl-D-ala-D-ala -> ADP + Phosphate + H+ + Undecaprenyl-diphospho-N-acetylmuramoyl-(N-acetylglucosamine)-L-alanyl-D-glutaminyl-meso-2,6-diaminopimeloyl-D-alanyl-D-alanine in the cytosol. Undecaprenyl-diphospho-N-acetylmuramoyl-(N-acetylglucosamine)- (EC 6.3.1.2), encoded by 1590_._333_._peg_._970.
- 45 CDPglycerol + N-Acetyl-beta-D-mannosaminyl-1,4-N-acetyl-D- glucosaminyldiphosphoundecaprenol <-> 45 CMP + 45 H+ + Prenol-45n teichoic acid in the cytosol. CDP-glycerol:poly(glycerophosphate) glycerophosphotransferase (EC 2.7.8.12), encoded by 1590_._333_._peg_._3068.
- 45 UDP-glucose + Prenol-45n teichoic acid <-> 45 UDP + Prenol-45n teichoic acid-glucose substituted in the cytosol. Poly(glycerol-phosphate) alpha-glucosyltransferase (EC 2.4.1.52), encoded by 1590_._333_._peg_._2340 or 1590_._333_._peg_._2341 or 1590_._333_._peg_._2342 or 1590_._333_._peg_._3021.
- 45 ATP + 45 D-Alanine + Prenol-45n teichoic acid -> 45 PPi + 45 AMP + 90 H+ + Prenol-45n teichoic acid-alanine substituted in the cytosol. D-alanine-poly(phosphoribitol) ligase (EC 6.1.1.13), encoded by 1590_._333_._peg_._809 and 1590_._333_._peg_._810 and 1590_._333_._peg_._812.
- AMP + Triphosphate <-> ADP + PPi in the cytosol. adenylate kinase (Inorganic triphosphate), encoded by 1590_._333_._peg_._2797.
- H2O + 5-Hydroxyisourate -> CO2 + H+ + Allantoin in the cytosol. rxn04133, no gene assigned.
- H2O + Acetamide -> NH3 + Acetate in the cytosol. Acetamide amidohydrolase (EC 3.5.1.4), encoded by 1590_._333_._peg_._520.
- H2O2 + trdrd -> 2 H2O + trdox in the cytosol. hydrogen peroxide reductase (thioredoxin) (EC 1.11.1.-), encoded by Thioredoxin or Thioredoxin or Thioredoxin.
- NADH + H+ + trans-Octodec-2-enoyl-ACP -> NAD + Octodecanoyl-ACP in the cytosol. trans-Octodec-2-enoyl-ACP:NAD+ oxidoreductase (A-specific) (EC 1.3.1.0), encoded by 1590_._333_._peg_._2372.
- CMP-N-acetylneuraminate + GM1 <-> CMP + H+ + GD1b in the cytosol. rxn06759 (EC 2.4.99.8), encoded by 1590_._333_._peg_._989.
- CTP + 1,2-ditetradecanoyl-sn-glycerol 3-phosphate <-> PPi + H+ + CDP-1,2-ditetradecanoylglycerol in the cytosol. CDP-diacylglycerol synthetase (n-C14:0) (EC 2.7.7.41), encoded by 1590_._333_._peg_._1943.
- 2-Dehydropantoate <-> Formaldehyde + 3-Methyl-2-oxobutanoate in the cytosol. 2-dehydropantoate formaldehyde-lyase (3-methyl-2-oxobutanoate-forming) (EC 2.1.2.11, 4.1.2.12), encoded by 1590_._333_._peg_._2250.
- NAD + Formaldehyde + Mycothiol <-> NADH + H+ + S-Formylmycothiol in the cytosol. formaldehyde:NAD+ oxidoreductase (mycothiol-formylating) (EC 1.2.1.-, 1.2.1.66), encoded by 1590_._333_._peg_._671.
- H2O + Aryl dialkyl phosphate <-> H+ + Phenol + Dialkyl phosphate in the cytosol. rxn11584 (EC 3.1.8.1), encoded by 1590_._333_._peg_._1780.
- H2O + 30 UDP-glucose + 30 UDP-N-acetyl-D-galactosamine -> 30 UDP + 30 H+ + 30 UMP + tcam in the cytosol. TECA4S, no gene assigned.
- H+ + ocdca + Glycerophosphoglycerol -> H2O + 1-Acyl-sn-glycero-3-phosphoglycerol octadecanoyl in the cytosol. Lysophospholipase L1 (2-acylglycerophosphoglycerol, n-C18:0) (periplasm) (EC 3.1.1.5), no gene assigned.
- H+ + ocdca + 1-Acyl-sn-glycero-3-phosphoglycerol octadecanoyl -> H2O + Phosphatidylglycerol dioctadecanoyl in the cytosol. Phospholipase A2 (phosphatidylglycerol, n-C18:0) (periplasm) (EC 3.1.1.4), no gene assigned.
- 2 Phosphatidylglycerol dioctadecanoyl -> Glycerol + Stearoylcardiolipin (B. subtilis) in the cytosol. stearoyl-cardiolipin synthase, no gene assigned.
- O2 + 2 2-Octaprenylphenol -> 2 2-Octaprenyl-6-hydroxyphenol in the cytosol. 2-octaprenylphenol hydroxylase, no gene assigned.
- H2O + Adenosine 3-5-bisphosphate -> Phosphate + AMP in the cytosol. Adenosine 3',5'-bisphosphate 3'-phosphohydrolase (EC 3.1.3.7), no gene assigned.
- O2 + 2-Octaprenyl-6-methoxyphenol -> H2O + 2-Octaprenyl-6-methoxy-1,4-benzoquinone in the cytosol. 2-octaprenyl-6-methoxyphenol hydroxylase, no gene assigned.
- H+ + Glycerophosphoethanolamine + ocdca -> H2O + 2-Acyl-sn-glycero-3-phosphoethanolamine (n-C18:0) in the cytosol. Lysophospholipase L2 (2-acylglycerophosphoethanolamine, n-C18:0) (EC 3.1.1.5), no gene assigned.
- H+ + ocdca + 2-Acyl-sn-glycero-3-phosphoethanolamine (n-C18:0) -> H2O + phosphatidylethanolamine dioctadecanoyl in the cytosol. Phospholipase A1 (phosphatidylethanolamine, n-C18:0) (periplasm) (EC 3.1.1.32), no gene assigned.
- S-Adenosyl-L-methionine + Tetrahydropteroyltri-L-glutamate -> S-Adenosyl-homocysteine + H+ + 5-Methyltetrahydropteroyltri-L-glutamate in the cytosol. Methyltransferase (EC 2.1.1.-), encoded by 1590_._333_._peg_._1819 or 1590_._333_._peg_._3079.
- S-Adenosyl-L-methionine + Phospholipid olefinic fatty acid <-> S-Adenosyl-homocysteine + H+ + Phospholipid methylene fatty acid in the cytosol. S-Adenosyl-L-methionine:unsaturated-phospholipid methyltransferase (methenylating) (EC 2.1.1.16), encoded by 1590_._333_._peg_._132.
- S-Adenosyl-homocysteine + H+ + Menaquinone 7 -> S-Adenosyl-L-methionine + 2dmmq7 in the cytosol. S-adenosylmethione:2-demthylmenaquinone methyltransferase (menaquinone 7), no gene assigned.
- NADH + CO2 + PPi + H+ + 2dmmq7 -> NAD + 1-4-Dihydroxy-2-naphthoate + all-trans-Heptaprenyl diphosphate in the cytosol. 1,4-dihydroxy-2-naphthoate octaprenyltransferase, no gene assigned.
- ADP + Glucose-1-phosphate <-> Phosphate + ADPglucose in the cytosol. ADP:alpha-D-aldose-1-phosphate adenylyltransferase (EC 2.7.7.36), encoded by 1590_._333_._peg_._1821.
- ADPglucose + glycogen(n-1) <-> ADP + Glycogen in the cytosol. glycogen synthase (ADPGlc) (EC 2.4.1.21), encoded by 1590_._333_._peg_._320.
- Phosphate + Glycogen <-> Glucose-1-phosphate + glycogen(n-1) in the cytosol. 1,4-alpha-glucan-branching enzyme, encoded by 1590_._333_._peg_._319.
- ATP + H2CO3 + Holo-[carboxylase] <-> ADP + Phosphate + H+ + Carboxybiotin-carboxyl-carrier protein in the cytosol. biotin-carboxyl-carrier-protein:carbon-dioxide ligase (ADP-forming) (EC 6.3.4.14), encoded by (1590_._333_._peg_._1069 or 1590_._333_._peg_._2375) and (1590_._333_._peg_._1157 or 1590_._333_._peg_._447).
- Acetyl-CoA + Carboxybiotin-carboxyl-carrier protein -> Malonyl-CoA + Holo-[carboxylase] in the cytosol. Acetyl-CoA:carbon-dioxide ligase (ADP-forming) (EC 6.4.1.2), encoded by (1590_._333_._peg_._1067 or 1590_._333_._peg_._2373) and (1590_._333_._peg_._1068 or 1590_._333_._peg_._2374).